Thermoanaerobacter_sp._X514_SEED_model (yw595/SEED): Thiamin biosynthesis
Organism: Thermoanaerobacter sp. X514
7 reactions and 7 genes.

- ATP + Thiamin ⇌ AMP + TPP in the cytosol. ATP:thiamin pyrophosphotransferase (EC 2.7.6.2), encoded by peg.1708.
- ATP + Thiamine phosphate ⇌ ADP + TPP in the cytosol. ATP:thiamin-phosphate phosphotransferase (EC 2.7.4.16), encoded by peg.1778.
- H2O + AIR ⇌ 0.5 O2 + Phosphate + 2 H+ + Glycolaldehyde + Toxopyrimidine in the cytosol. 4-amino-5-hydroxymethyl-2-methylpyrimidine synthetase, encoded by peg.951.
- ATP + Toxopyrimidine ⇌ ADP + 4-Amino-5-phosphomethyl-2-methylpyrimidine in the cytosol. ATP:4-amino-5-hydroxymethyl-2-methylpyrimidine 5-phosphotransferase (EC 2.7.1.49), encoded by peg.549.
- ATP + 4-Amino-5-phosphomethyl-2-methylpyrimidine ⇌ ADP + 4-Amino-2-methyl-5-diphosphomethylpyrimidine in the cytosol. ATP:4-amino-2-methyl-5-phosphomethylpyrimidine phosphotransferase (EC 2.7.4.7), encoded by peg.549.
- H+ + 4-Methyl-5--2-phosphoethyl-thiazole + 4-Amino-2-methyl-5-diphosphomethylpyrimidine ⇌ PPi + Thiamine phosphate in the cytosol. 2-Methyl-4-amino-5-hydroxymethylpyrimidine-diphosphate:4-methyl-5- (EC 2.5.1.3), encoded by peg.550.
- ATP + 4-Methyl-5--2-hydroxyethyl-thiazole ⇌ ADP + 4-Methyl-5--2-phosphoethyl-thiazole in the cytosol. ATP:4-methyl-5-(2-hydroxyethyl)-thiazole 2-phosphotransferase (EC 2.7.1.50), encoded by (peg.551) or (peg.554).

Genes: peg.1708, peg.1778, peg.550, peg.951, peg.551, peg.554, peg.549